SRR9220598.asm1 (Gibbons-Lab/2021_microbiome_course_data): Tyrosine, Tryptophan, and Phenylalanine Metabolism
Organism: an organism or community that the file does not name
25 reactions and 39 genes.
The model file names no subsystems; reactions are grouped by the subsystem or pathway that their identifiers have in BiGG, VMH, KEGG or MetaCyc, so a group may be only a fragment of its pathway.

1. Aldehyde dehydrogenase  indole 3 acetaldehyde  NADP, EC 1.2.1.5
   H2O + Indole 3 acetaldehyde + Nicotinamide adenine dinucleotide phosphate => 2 H+ + Indole 3 acetate + Nicotinamide adenine dinucleotide phosphate - reduced  (cytosol)
   Genes: k141_45_292 or k141_50_57 or k141_78_210
   MetaNetX MNXR95746

2. 3-deoxy-D-arabino-heptulosonate 7-phosphate synthetase, EC 2.5.1.54
   D-Erythrose 4-phosphate + H2O + Phosphoenolpyruvate => 2-Dehydro-3-deoxy-D-arabino-heptonate 7-phosphate + Phosphate  (cytosol)
   Genes: k141_45_249 or k141_68_5 or k141_93_8
   Rhea 14717, 14718; KEGG R01826; MetaNetX MNXR97218

3. 3-dehydroquinate synthase, EC 4.2.3.4
   2-Dehydro-3-deoxy-D-arabino-heptonate 7-phosphate => 3-Dehydroquinate + Phosphate  (cytosol)
   Genes: k141_32_135 or k141_67_116
   Rhea 21968, 21969; KEGG R03083; MetaNetX MNXR97447

4. 3-dehydroquinate dehydratase, irreversible, EC 4.2.1.10
   3-Dehydroquinate => 3-Dehydroshikimate + H2O  (cytosol)
   Genes: k141_45_238 or k141_67_116 or k141_93_1
   Rhea 21096, 21097; KEGG R03084; MetaNetX MNXR97449

5. Shikimate dehydrogenase, EC 1.1.1.25, 1.1.1.282
   3-Dehydroshikimate + H+ + Nicotinamide adenine dinucleotide phosphate - reduced <=> Nicotinamide adenine dinucleotide phosphate + Shikimate  (cytosol)
   Genes: k141_157_45 or k141_45_237 or k141_67_116
   Rhea 17737, 17738; KEGG R02413; MetaNetX MNXR104378

6. Shikimate kinase, EC 2.7.1.71
   ATP + Shikimate => ADP + H+ + Shikimate 5-phosphate  (cytosol)
   Genes: k141_139_120 or k141_32_134 or k141_32_135 or k141_67_116
   Rhea 13121, 13122; KEGG R02412; MetaNetX MNXR104379

7. 3-phosphoshikimate 1-carboxyvinyltransferase, EC 2.5.1.19
   Phosphoenolpyruvate + Shikimate 5-phosphate <=> 5-O-(1-Carboxyvinyl)-3-phosphoshikimate + Phosphate  (cytosol)
   Genes: k141_67_116
   Rhea 21256, 21257; KEGG R03460; MetaNetX MNXR103226

8. Chorismate synthase, EC 4.2.3.5
   5-O-(1-Carboxyvinyl)-3-phosphoshikimate => Chorismate + Phosphate  (cytosol)
   Genes: k141_161_472 or k141_161_65
   Rhea 21020, 21021; KEGG R01714; MetaNetX MNXR96709

9. Anthranilate synthase, EC 4.1.3.27
   Chorismate + L-Glutamine => Anthranilate + L-Glutamate + H+ + Pyruvate  (cytosol)
   Genes: k141_32_163 or k141_78_115 or k141_78_116 or (k141_159_646 and k141_32_163) or (k141_32_163 and k141_78_116) or (k141_78_115 and k141_78_116)
   Rhea 21732, 21733; KEGG R00986; MetaNetX MNXR95843

10. Anthranilate phosphoribosyltransferase, EC 2.4.2.18
   Anthranilate + 5-Phospho-alpha-D-ribose 1-diphosphate => Diphosphate + N-(5-Phospho-D-ribosyl)anthranilate  (cytosol)
   Genes: k141_78_115 or k141_78_116
   Rhea 11768, 11769; KEGG R01073; MetaNetX MNXR95842

11. Phosphoribosylanthranilate isomerase (irreversible), EC 5.3.1.24
   N-(5-Phospho-D-ribosyl)anthranilate => 1-(2-Carboxyphenylamino)-1-deoxy-D-ribulose 5-phosphate  (cytosol)
   Genes: k141_159_249 or k141_78_114
   Rhea 21540, 21541; KEGG R03509; MetaNetX MNXR103156

12. Indole-3-glycerol-phosphate synthase, EC 4.1.1.48
   1-(2-Carboxyphenylamino)-1-deoxy-D-ribulose 5-phosphate + H+ => C'-(3-Indolyl)-glycerol 3-phosphate + CO2 + H2O  (cytosol)
   Genes: k141_32_163 or k141_78_114
   Rhea 23476, 23477; KEGG R03508; MetaNetX MNXR100814

13. Tryptophan synthase (indoleglycerol phosphate), EC 4.2.1.20
   C'-(3-Indolyl)-glycerol 3-phosphate + L-Serine => Glyceraldehyde 3-phosphate + H2O + L-Tryptophan  (cytosol)
   Genes: k141_78_112 or k141_78_113 or (k141_78_112 and k141_78_113)
   Rhea 10532, 10533; KEGG R02722; MetaNetX MNXR104343

14. Tryptophanase (L-tryptophan), EC 4.1.99.1
   H2O + L-Tryptophan <=> Indole + Ammonium + Pyruvate  (cytosol)
   Genes: k141_82_52
   Rhea 19553, 19554; KEGG R00673; MetaNetX MNXR104941

15. Tryptophan synthase (indole), EC 4.2.1.122, 4.2.1.20
   Indole + L-Serine => H2O + L-Tryptophan  (cytosol)
   Genes: k141_78_113 or (k141_78_112 and k141_78_113)
   Rhea 26434, 26435; KEGG R00674; MetaNetX MNXR104946

16. Tryptophan synthase (indoleglycerol phosphate), EC 4.1.2.8, 4.2.1.20
   C'-(3-Indolyl)-glycerol 3-phosphate => Glyceraldehyde 3-phosphate + Indole  (cytosol)
   Genes: k141_78_112 or k141_78_113 or (k141_78_112 and k141_78_113)
   Rhea 14081, 14082; KEGG R02340; MetaNetX MNXR99889

17. Phenylalanine transaminase, EC 2.6.1.1, 2.6.1.5, 2.6.1.57, 2.6.1.9
   2-Oxoglutarate + L-Phenylalanine <=> L-Glutamate + Phenylpyruvate  (cytosol)
   Genes: k141_109_18 or k141_140_35 or k141_159_246 or k141_159_418 or k141_161_104 or k141_161_433 or k141_161_519 or k141_24_50 or k141_45_167 or k141_67_96 or k141_91_6
   Rhea 25152, 25153; KEGG R00694; MetaNetX MNXR126234

18. Tyrosine transaminase, EC 2.6.1.1, 2.6.1.5, 2.6.1.57, 2.6.1.9
   2-Oxoglutarate + L-Tyrosine <=> 3-(4-Hydroxyphenyl)pyruvate + L-Glutamate  (cytosol)
   Genes: k141_109_18 or k141_140_35 or k141_159_246 or k141_159_418 or k141_161_104 or k141_161_433 or k141_161_519 or k141_24_50 or k141_45_167 or k141_67_96 or k141_91_6
   Rhea 15093, 15094; KEGG R00734; MetaNetX MNXR105000

19. Tyrosine transaminase  irreversible, EC 2.6.1.1, 2.6.1.5, 2.6.1.57, 2.6.1.9
   3-(4-Hydroxyphenyl)pyruvate + L-Glutamate => 2-Oxoglutarate + L-Tyrosine  (cytosol)
   Genes: k141_140_35 or k141_24_50
   Rhea 15093, 15094; KEGG R00734; MetaNetX MNXR105000

20. Chorismate mutase, EC 5.4.99.5
   Chorismate => Prephenate  (cytosol)
   Genes: k141_93_6 or k141_93_7
   Rhea 13897, 13898; KEGG R01715; MetaNetX MNXR96708

21. Prephenate dehydrogenase, EC 1.3.1.12
   Nicotinamide adenine dinucleotide + Prephenate => 3-(4-Hydroxyphenyl)pyruvate + CO2 + Nicotinamide adenine dinucleotide - reduced  (cytosol)
   Genes: k141_93_7
   Rhea 13869, 13870; KEGG R01728; MetaNetX MNXR103121

22. Prephenate dehydratase, EC 4.2.1.51, 4.2.1.91
   H+ + Prephenate => CO2 + H2O + Phenylpyruvate  (cytosol)
   Genes: k141_93_6
   Rhea 21648, 21649; KEGG R01373; MetaNetX MNXR126086

23. Quinate dehydrogenase, EC 1.1.1.24, 1.1.1.282
   Nicotinamide adenine dinucleotide + Quinate => 3-Dehydroquinate + H+ + Nicotinamide adenine dinucleotide - reduced  (cytosol)
   Genes: k141_45_237
   Rhea 22364, 22365; KEGG R01872; MetaNetX MNXR103398

24. Quinate dehydrogenase (NADP)
   Nicotinamide adenine dinucleotide phosphate + Quinate => 3-Dehydroquinate + H+ + Nicotinamide adenine dinucleotide phosphate - reduced  (cytosol)
   Genes: k141_45_237

25. Phospho-L-tyrosine phosphatase (periplasmic)
   H2O + Phosphotyrosine => Phosphate + L-Tyrosine  (periplasm)
   Genes: k141_24_52
   Rhea 30863, 30864; MetaNetX MNXR104998

Genes: k141_45_292, k141_50_57, k141_78_210, k141_78_115, k141_78_116, k141_32_163, k141_159_646, k141_93_6, k141_93_7, k141_161_472, k141_161_65, k141_45_249, k141_68_5, k141_93_8, k141_32_135, k141_67_116, k141_45_238, k141_93_1, k141_78_114, k141_109_18, k141_140_35, k141_159_246, k141_159_418, k141_161_104, k141_161_433, k141_161_519, k141_24_50, k141_45_167, k141_67_96, k141_91_6, k141_159_249, k141_45_237, k141_157_45, k141_139_120, k141_32_134, k141_82_52, k141_78_112, k141_78_113, k141_24_52